A KEGG organism pathway
Organism: Williamsia herbipolensis (Prokaryotes > Bacteria > Actinomycetota > Williamsia) (part 1 of 2)
Genes are placed on KEGG's reference pathway by orthology. The organism may not use every step.

Reaction sequence 1
(1) L-Glutamyl-tRNA(Glu) => (S)-4-Amino-5-oxopentanoate. L-Glutamyl-tRNA(Glu) + NADPH + H+ <=> (S)-4-Amino-5-oxopentanoate + tRNA(Glu) + NADP+ (R04109, EC 1.2.1.70). Catalysed by glutamyl-tRNA reductase: OG579_08850.
(2) (S)-4-Amino-5-oxopentanoate => 5-Aminolevulinate. 5-Aminolevulinate <=> (S)-4-Amino-5-oxopentanoate (R02272, EC 5.4.3.8). Catalysed by glutamate-1-semialdehyde 2,1-aminomutase: hemL (OG579_08695).
(3) 5-Aminolevulinate => Porphobilinogen. 2 5-Aminolevulinate <=> Porphobilinogen + 2 H2O (R00036, EC 4.2.1.24). Catalysed by porphobilinogen synthase: hemB (OG579_08835).
(4) Porphobilinogen => Hydroxymethylbilane. 4 Porphobilinogen + H2O <=> Hydroxymethylbilane + 4 Ammonia (R00084, EC 2.5.1.61). Catalysed by hydroxymethylbilane synthase: hemC (OG579_08845).
(5) Hydroxymethylbilane => Uroporphyrinogen III. Hydroxymethylbilane <=> Uroporphyrinogen III + H2O (R03165, EC 4.2.1.75). Catalysed by uroporphyrinogen-III synthase: OG579_06740; uroporphyrinogen III methyltransferase / synthase: OG579_08840.
(6) Uroporphyrinogen III => Coproporphyrinogen III. Uroporphyrinogen III <=> Coproporphyrinogen III + 4 CO2 (R03197, EC 4.1.1.37). Catalysed by uroporphyrinogen decarboxylase: hemE (OG579_01480).
(7) Coproporphyrinogen III => Coproporphyrin III. Coproporphyrinogen III + 3 Oxygen <=> Coproporphyrin III + 3 Hydrogen peroxide (R04178, EC 1.3.3.15). Catalysed by protoporphyrinogen/coproporphyrinogen III oxidase: OG579_01485.
(8) Coproporphyrin III => Fe-coproporphyrin III. Fe-coproporphyrin III + 2 H+ <=> Coproporphyrin III + Fe2+ (R11329, EC 4.99.1.9). Catalysed by protoporphyrin/coproporphyrin ferrochelatase: OG579_02155.
(9) Fe-coproporphyrin III => Heme. Fe-coproporphyrin III + 2 Hydrogen peroxide <=> Heme + 2 CO2 + 4 H2O (R11522, EC 1.3.98.5). Catalysed by hydrogen peroxide-dependent heme synthase: OG579_01490.

Reaction sequence 2
(1) L-Glutamyl-tRNA(Glu) => (S)-4-Amino-5-oxopentanoate. Reaction R04109 (OG579_08850), as in step 1 of reaction sequence 1.
(2) (S)-4-Amino-5-oxopentanoate => 5-Aminolevulinate. Reaction R02272 (hemL), as in step 2 of reaction sequence 1.
(3) 5-Aminolevulinate => Porphobilinogen. Reaction R00036 (hemB), as in step 3 of reaction sequence 1.
(4) Porphobilinogen => Hydroxymethylbilane. Reaction R00084 (hemC), as in step 4 of reaction sequence 1.
(5) Hydroxymethylbilane => Uroporphyrinogen III. Reaction R03165 (OG579_06740, OG579_08840), as in step 5 of reaction sequence 1.
(6) Uroporphyrinogen III => Precorrin 2. 2 S-Adenosyl-L-methionine + Uroporphyrinogen III <=> 2 S-Adenosyl-L-homocysteine + Precorrin 2 (R03194, EC 2.1.1.107). Catalysed by uroporphyrin-III C-methyltransferase / precorrin-2 dehydrogenase / sirohydrochlorin ferrochelatase: cobA (OG579_00865); uroporphyrinogen III methyltransferase / synthase: OG579_08840.
(7) Precorrin 2 => Sirohydrochlorin. Precorrin 2 + NAD+ <=> Sirohydrochlorin + NADH + H+ (R03947, EC 1.3.1.76). Catalysed by uroporphyrin-III C-methyltransferase / precorrin-2 dehydrogenase / sirohydrochlorin ferrochelatase: cobA.
(8) Sirohydrochlorin => Siroheme. Siroheme + 2 H+ <=> Fe2+ + Sirohydrochlorin (R02864, EC 4.99.1.4). Catalysed by uroporphyrin-III C-methyltransferase / precorrin-2 dehydrogenase / sirohydrochlorin ferrochelatase: cobA.

Reaction sequence 3 (genes listed for only part of it)
(1) GTP => Formamidopyrimidine nucleoside triphosphate. GTP + H2O <=> Formamidopyrimidine nucleoside triphosphate (R00428, EC 3.5.4.16). Catalysed by GTP cyclohydrolase IA: folE (OG579_09555).
(2) Formamidopyrimidine nucleoside triphosphate => 2,5-Diaminopyrimidine nucleoside triphosphate. Formamidopyrimidine nucleoside triphosphate + H2O <=> 2,5-Diaminopyrimidine nucleoside triphosphate + Formate (R05046, EC 3.5.4.16). Catalysed by GTP cyclohydrolase IA: folE.
(3) 2,5-Diaminopyrimidine nucleoside triphosphate <=> 2,5-Diamino-6-(5'-triphosphoryl-3',4'-trihydroxy-2'-oxopentyl)-amino-4-oxopyrimidine (R05048, EC 3.5.4.16). Catalysed by GTP cyclohydrolase IA: folE.
(4) 2,5-Diamino-6-(5'-triphosphoryl-3',4'-trihydroxy-2'-oxopentyl)-amino-4-oxopyrimidine => 7,8-Dihydroneopterin 3'-triphosphate. 7,8-Dihydroneopterin 3'-triphosphate + H2O <=> 2,5-Diamino-6-(5'-triphosphoryl-3',4'-trihydroxy-2'-oxopentyl)-amino-4-oxopyrimidine (R04639, EC 3.5.4.16). Catalysed by GTP cyclohydrolase IA: folE.
(5) 7,8-Dihydroneopterin 3'-triphosphate => Dihydroneopterin phosphate. Reaction R04638. No gene is listed for this step.
(6) Dihydroneopterin phosphate => 7,8-Dihydroneopterin. Reaction R04621. No gene is listed for this step.
  Alternative to steps 5-6: 7,8-Dihydroneopterin 3'-triphosphate => 7,8-Dihydroneopterin. 7,8-Dihydroneopterin 3'-triphosphate + 3 H2O <=> 7,8-Dihydroneopterin + 3 Orthophosphate (R04620, EC 3.1.3.1). Catalysed by alkaline phosphatase D: OG579_20805.
(7) 7,8-Dihydroneopterin => 6-(Hydroxymethyl)-7,8-dihydropterin. 7,8-Dihydroneopterin <=> Glycolaldehyde + 6-(Hydroxymethyl)-7,8-dihydropterin (R03504, EC 4.1.2.25). Catalysed by 7,8-dihydroneopterin aldolase/epimerase/oxygenase: folB (OG579_09545).
(8) 6-(Hydroxymethyl)-7,8-dihydropterin => 6-Hydroxymethyl-7,8-dihydropterin diphosphate. ATP + 6-(Hydroxymethyl)-7,8-dihydropterin <=> AMP + 6-Hydroxymethyl-7,8-dihydropterin diphosphate (R03503, EC 2.7.6.3). Catalysed by 2-amino-4-hydroxy-6-hydroxymethyldihydropteridine diphosphokinase: folK (OG579_09540).
(9) From the product of step 7: 6-(Hydroxymethyl)-7,8-dihydropterin => Dihydropteroate. 6-(Hydroxymethyl)-7,8-dihydropterin + 4-Aminobenzoate <=> Dihydropteroate + H2O (R03066, EC 2.5.1.15). Catalysed by dihydropteroate synthase: folP (OG579_05940), folP (OG579_09550).
(10) From the product of step 8: 6-Hydroxymethyl-7,8-dihydropterin diphosphate => Dihydropteroate. 6-Hydroxymethyl-7,8-dihydropterin diphosphate + 4-Aminobenzoate <=> Diphosphate + Dihydropteroate (R03067, EC 2.5.1.15). Catalysed by dihydropteroate synthase: folP.
(11) Dihydropteroate => Dihydrofolate. ATP + Dihydropteroate + L-Glutamate <=> ADP + Orthophosphate + Dihydrofolate (R02237, EC 6.3.2.12, 6.3.2.17). Catalysed by dihydrofolate synthase / folylpolyglutamate synthase: OG579_00460.
(12) Dihydrofolate <=> Tetrahydrofolate. Tetrahydrofolate + NAD+ <=> Dihydrofolate + NADH + H+ (R00936, EC 1.5.1.3). Catalysed by dihydrofolate reductase: OG579_01075. Alternatively: Tetrahydrofolate + NADP+ <=> Dihydrofolate + NADPH + H+ (R00939, EC 1.5.1.3). Catalysed by dihydrofolate reductase: OG579_01075.

Reaction sequence 4
(1) UMP <=> UDP. ATP + UMP <=> ADP + UDP (R00158, EC 2.7.4.22). Catalysed by uridylate kinase: pyrH (OG579_00745).
(2) UDP <=> UTP. ATP + UDP <=> ADP + UTP (R00156, EC 2.7.4.6). Catalysed by nucleoside-diphosphate kinase: ndk (OG579_00475).
(3) UTP => CTP. ATP + UTP + Ammonia <=> ADP + Orthophosphate + CTP (R00571, EC 6.3.4.2). Catalysed by CTP synthase: OG579_03490. Alternatively: ATP + UTP + L-Glutamine + H2O <=> ADP + Orthophosphate + CTP + L-Glutamate (R00573, EC 6.3.4.2). Catalysed by CTP synthase: OG579_03490.
(4) CTP <=> CDP. ATP + CDP <=> ADP + CTP (R00570, EC 2.7.4.6). Catalysed by nucleoside-diphosphate kinase: ndk.

Reaction sequence 5
(1) L-Aspartate => Iminoaspartate. L-Aspartate + Oxygen <=> Iminoaspartate + Hydrogen peroxide (R00481, EC 1.4.3.16). Catalysed by L-aspartate oxidase: nadB (OG579_13075).
(2) Iminoaspartate => Quinolinate. Quinolinate + 2 H2O + Orthophosphate <=> Iminoaspartate + Glycerone phosphate (R04292, EC 2.5.1.72). Catalysed by quinolinate synthase: nadA (OG579_04045).
(3) Quinolinate => Nicotinate D-ribonucleotide. Nicotinate D-ribonucleotide + Diphosphate + CO2 <=> Quinolinate + 5-Phospho-alpha-D-ribose 1-diphosphate (R03348, EC 2.4.2.19). Catalysed by nicotinate-nucleotide pyrophosphorylase (carboxylating): nadC (OG579_04040).
(4) Nicotinate D-ribonucleotide => Deamino-NAD+. ATP + Nicotinate D-ribonucleotide <=> Diphosphate + Deamino-NAD+ (R03005, EC 2.7.7.18). Catalysed by nicotinate-nucleotide adenylyltransferase: nadD (OG579_05315).
(5) Deamino-NAD+ => NAD+. ATP + Deamino-NAD+ + Ammonia <=> AMP + Diphosphate + NAD+ (R00189, EC 6.3.1.5). Catalysed by NAD+ synthase: nadE (OG579_06350).

Reaction sequence 6
(1) L-Valine <=> 3-Methyl-2-oxobutanoic acid. L-Valine + 2-Oxoglutarate <=> 3-Methyl-2-oxobutanoic acid + L-Glutamate (R01214, EC 2.6.1.42). Catalysed by branched-chain amino acid aminotransferase: OG579_04565.
(2) 3-Methyl-2-oxobutanoic acid => 2-Dehydropantoate. 5,10-Methylenetetrahydrofolate + 3-Methyl-2-oxobutanoic acid + H2O <=> Tetrahydrofolate + 2-Dehydropantoate (R01226, EC 2.1.2.11). Catalysed by 3-methyl-2-oxobutanoate hydroxymethyltransferase: panB (OG579_04665).
(3) 2-Dehydropantoate => (R)-Pantoate. (R)-Pantoate + NADP+ <=> 2-Dehydropantoate + NADPH + H+ (R02472, EC 1.1.1.169). Catalysed by 2-dehydropantoate 2-reductase: OG579_12420.
(4) New starting compound: L-Aspartate => beta-Alanine. L-Aspartate <=> beta-Alanine + CO2 (R00489, EC 4.1.1.11). Catalysed by aspartate 1-decarboxylase: OG579_09515.
(5) (R)-Pantoate + beta-Alanine => Pantothenate. ATP + (R)-Pantoate + beta-Alanine <=> AMP + Diphosphate + Pantothenate (R02473, EC 6.3.2.1). Catalysed by pantoate--beta-alanine ligase: panC (OG579_09520).

Reaction sequence 7
(1) Pantothenate => D-4'-Phosphopantothenate. ATP + Pantothenate <=> ADP + D-4'-Phosphopantothenate (R03018, EC 2.7.1.33). Catalysed by type I pantothenate kinase: coaA (OG579_20785); type III pantothenate kinase: OG579_09510.
(2) D-4'-Phosphopantothenate => (R)-4'-Phosphopantothenoyl-L-cysteine. CTP + D-4'-Phosphopantothenate + L-Cysteine <=> CMP + Diphosphate + (R)-4'-Phosphopantothenoyl-L-cysteine (R04231, EC 6.3.2.5). Catalysed by phosphopantothenoylcysteine decarboxylase / phosphopantothenate---cysteine ligase: coaBC (OG579_01860).
(3) (R)-4'-Phosphopantothenoyl-L-cysteine => Pantetheine 4'-phosphate. (R)-4'-Phosphopantothenoyl-L-cysteine <=> Pantetheine 4'-phosphate + CO2 (R03269, EC 4.1.1.36). Catalysed by phosphopantothenoylcysteine decarboxylase / phosphopantothenate---cysteine ligase: coaBC.
(4) Pantetheine 4'-phosphate => Dephospho-CoA. ATP + Pantetheine 4'-phosphate <=> Diphosphate + Dephospho-CoA (R03035, EC 2.7.7.3). Catalysed by pantetheine-phosphate adenylyltransferase: coaD (OG579_00535).
(5) Dephospho-CoA => CoA. ATP + Dephospho-CoA <=> ADP + CoA (R00130, EC 2.7.1.24). Catalysed by dephospho-CoA kinase: coaE (OG579_03705).

Reaction sequence 8
(1) Pimeloyl-[acyl-carrier protein] => 8-Amino-7-oxononanoate. Pimeloyl-[acyl-carrier protein] + L-Alanine <=> 8-Amino-7-oxononanoate + Acyl-carrier protein + CO2 (R10124, EC 2.3.1.47). Catalysed by 8-amino-7-oxononanoate synthase: OG579_04075, OG579_11330.
(2) New starting compound: Pimeloyl-CoA => 8-Amino-7-oxononanoate. Pimeloyl-CoA + L-Alanine <=> 8-Amino-7-oxononanoate + CoA + CO2 (R03210, EC 2.3.1.47). Catalysed by 8-amino-7-oxononanoate synthase: OG579_04075, OG579_11330.
(3) 8-Amino-7-oxononanoate => 7,8-Diaminononanoate. S-Adenosyl-L-methionine + 8-Amino-7-oxononanoate <=> S-Adenosyl-4-methylthio-2-oxobutanoate + 7,8-Diaminononanoate (R03231, EC 2.6.1.62). Catalysed by adenosylmethionine---8-amino-7-oxononanoate aminotransferase: OG579_04080.
(4) 7,8-Diaminononanoate => Dethiobiotin. ATP + 7,8-Diaminononanoate + CO2 <=> ADP + Orthophosphate + Dethiobiotin (R03182, EC 6.3.3.3). Catalysed by dethiobiotin synthetase: bioD (OG579_04070).
(5) Dethiobiotin => Biotin. Dethiobiotin + Sulfur donor + 2 S-Adenosyl-L-methionine + 2 e- + 2 H+ <=> Biotin + 2 L-Methionine + 2 5'-Deoxyadenosine (R01078, EC 2.8.1.6). Catalysed by biotin synthase: bioB (OG579_04065).

Reaction sequence 9
(1) IMP => N6-(1,2-Dicarboxyethyl)-AMP. GTP + IMP + L-Aspartate <=> GDP + Orthophosphate + N6-(1,2-Dicarboxyethyl)-AMP (R01135, EC 6.3.4.4). Catalysed by adenylosuccinate synthase: OG579_09790.
(2) N6-(1,2-Dicarboxyethyl)-AMP => AMP. N6-(1,2-Dicarboxyethyl)-AMP <=> Fumarate + AMP (R01083, EC 4.3.2.2). Catalysed by adenylosuccinate lyase: purB (OG579_17310).
(3) AMP => ADP. ATP + AMP <=> 2 ADP (R00127, EC 2.7.4.3). Catalysed by adenylate kinase: OG579_07125.
(4) ADP => ATP. ATP + NDP <=> ADP + Nucleoside triphosphate (R00331, EC 2.7.4.6). Catalysed by nucleoside-diphosphate kinase: ndk.

Reaction sequence 10
(1) Octanoyl-[acp] => [Lipoyl-carrier protein E2]-N6-octanoyl-L-lysine. Octanoyl-[acp] + Lipoyl-carrier protein E2 <=> [Lipoyl-carrier protein E2]-N6-octanoyl-L-lysine + Acyl-carrier protein (R12427, EC 2.3.1.181). Catalysed by lipoyl(octanoyl) transferase: lipB (OG579_04590).
(2) [Lipoyl-carrier protein E2]-N6-octanoyl-L-lysine => Enzyme N6-(dihydrolipoyl)lysine. [Lipoyl-carrier protein E2]-N6-octanoyl-L-lysine + [Fe-S] cluster scaffold protein carrying a [4Fe-4S]2+ cluster + 2 S-Adenosyl-L-methionine + 2 Reduced [2Fe-2S] ferredoxin + 8 H+ <=> Enzyme N6-(dihydrolipoyl)lysine + [Fe-S] cluster scaffold protein + 2 Hydrogen sulfide + 4 Fe2+ + 2 L-Methionine + 2 5'-Deoxyadenosine + 2 Oxidized [2Fe-2S] ferredoxin (R12423, EC 2.8.1.8). Catalysed by lipoyl synthase: lipA (OG579_04595).
(3) From the substrate of step 1: Octanoyl-[acp] => [Glycine cleavage system H]-N6-octanoyl-L-lysine. Octanoyl-[acp] + Glycine cleavage system H <=> [Glycine cleavage system H]-N6-octanoyl-L-lysine + Acyl-carrier protein (R12428, EC 2.3.1.181). Catalysed by lipoyl(octanoyl) transferase: lipB.
(4) [Glycine cleavage system H]-N6-octanoyl-L-lysine => Dihydrolipoylprotein. [Glycine cleavage system H]-N6-octanoyl-L-lysine + [Fe-S] cluster scaffold protein carrying a [4Fe-4S]2+ cluster + 2 S-Adenosyl-L-methionine + 2 Reduced [2Fe-2S] ferredoxin + 8 H+ <=> Dihydrolipoylprotein + [Fe-S] cluster scaffold protein + 2 Hydrogen sulfide + 4 Fe2+ + 2 L-Methionine + 2 5'-Deoxyadenosine + 2 Oxidized [2Fe-2S] ferredoxin (R12424, EC 2.8.1.8). Catalysed by lipoyl synthase: lipA.

Reaction sequence 11
(1) Uroporphyrinogen III => Precorrin 2. Reaction R03194 (cobA, OG579_08840), as in step 6 of reaction sequence 2.
(2) Precorrin 2 => Precorrin 3A. S-Adenosyl-L-methionine + Precorrin 2 <=> S-Adenosyl-L-homocysteine + Precorrin 3A + H+ (R03948, EC 2.1.1.130). Catalysed by precorrin-2 C20-methyltransferase / precorrin-3B C17-methyltransferase: cobJ (OG579_02500).
(3) Precorrin 3A => Precorrin 3B. Precorrin 3A + Oxygen + NADH + H+ <=> Precorrin 3B + NAD+ + H2O (R05217, EC 1.14.13.83). Catalysed by precorrin-3B synthase: cobG (OG579_02510).
(4) Precorrin 3B => Precorrin 4. S-Adenosyl-L-methionine + Precorrin 3B <=> S-Adenosyl-L-homocysteine + Precorrin 4 (R05180, EC 2.1.1.131). Catalysed by precorrin-2 C20-methyltransferase / precorrin-3B C17-methyltransferase: cobJ.
(5) Precorrin 4 => Precorrin 5. S-Adenosyl-L-methionine + Precorrin 4 <=> S-Adenosyl-L-homocysteine + Precorrin 5 (R05181, EC 2.1.1.133). Catalysed by precorrin-4/cobalt-precorrin-4 C11-methyltransferase: cobM (OG579_02490).
(6) Precorrin 5 => Precorrin 6X. Precorrin 6X + Acetate + S-Adenosyl-L-homocysteine <=> Precorrin 5 + S-Adenosyl-L-methionine + H2O (R05219, EC 2.1.1.152). Catalysed by precorrin-6A synthase: cobF (OG579_19470).
(7) Precorrin 6X => Precorrin 6Y. Precorrin 6Y + NADP+ <=> Precorrin 6X + NADPH + H+ (R05150, EC 1.3.1.54). Catalysed by precorrin-6A/cobalt-precorrin-6A reductase: OG579_02495.
(8) Precorrin 6Y => Precorrin 8X. 2 S-Adenosyl-L-methionine + Precorrin 6Y <=> 2 S-Adenosyl-L-homocysteine + Precorrin 8X + CO2 (R05149, EC 2.1.1.132). Catalysed by precorrin-6B C5,15-methyltransferase / cobalt-precorrin-6B C5,C15-methyltransferase: cbiE (OG579_02485).
(9) Precorrin 8X <=> Hydrogenobyrinate (R05177, EC 5.4.99.61). Catalysed by precorrin-8X/cobalt-precorrin-8 methylmutase: OG579_02505.
(10) Hydrogenobyrinate => Hydrogenobyrinate a,c diamide. Hydrogenobyrinate + 2 L-Glutamine + 2 ATP + 2 H2O <=> Hydrogenobyrinate a,c diamide + 2 Orthophosphate + 2 L-Glutamate + 2 ADP (R05224, EC 6.3.5.9). Catalysed by cobyrinic acid a,c-diamide synthase: OG579_00860.
(11) Hydrogenobyrinate a,c diamide => Cob(II)yrinate a,c diamide. Hydrogenobyrinate a,c diamide + Cobalt ion + ATP + H2O <=> Cob(II)yrinate a,c diamide + Orthophosphate + ADP + H+ (R05227, EC 6.6.1.2). Catalysed by cobaltochelatase CobN: cobN (OG579_02515).

Reaction sequence 12 (genes listed for only part of it)
(1) L-Glutamate => L-Glutamyl-tRNA(Glu). tRNA(Glu) + L-Glutamate + ATP <=> L-Glutamyl-tRNA(Glu) + Diphosphate + AMP (R05578, EC 6.1.1.17). Catalysed by glutamyl-tRNA synthetase: gltX (OG579_05450), gluQRS (OG579_13945).
(2) L-Glutamyl-tRNA(Glu) => (S)-4-Amino-5-oxopentanoate. Reaction R04109 (OG579_08850), as in step 1 of reaction sequence 1.
(3) (S)-4-Amino-5-oxopentanoate => 5-Aminolevulinate. Reaction R02272 (hemL), as in step 2 of reaction sequence 1.
(4) 5-Aminolevulinate => Porphobilinogen. Reaction R00036 (hemB), as in step 3 of reaction sequence 1.
(5) Porphobilinogen => Hydroxymethylbilane. Reaction R00084 (hemC), as in step 4 of reaction sequence 1.
(6) Hydroxymethylbilane => Uroporphyrinogen III. Reaction R03165 (OG579_06740, OG579_08840), as in step 5 of reaction sequence 1.
(7) Uroporphyrinogen III => Coproporphyrinogen III. Reaction R03197 (hemE), as in step 6 of reaction sequence 1.
(8) Coproporphyrinogen III => Protoporphyrinogen IX. Reaction R03220 or R06895. No gene is listed for this step.
(9) Protoporphyrinogen IX => Protoporphyrin. Protoporphyrinogen IX + 3 Oxygen <=> Protoporphyrin + 3 Hydrogen peroxide (R03222, EC 1.3.3.4). Catalysed by protoporphyrinogen/coproporphyrinogen III oxidase: OG579_01485.
(10) Protoporphyrin => Heme. Protoporphyrin + Fe2+ <=> Heme + 2 H+ (R00310, EC 4.98.1.1). Catalysed by protoporphyrin/coproporphyrin ferrochelatase: OG579_02155.

Reaction sequence 13 (genes listed for only part of it)
(1) GTP => 2,5-Diamino-6-(5-phospho-D-ribosylamino)pyrimidin-4(3H)-one. GTP + 4 H2O <=> Formate + 2,5-Diamino-6-(5-phospho-D-ribosylamino)pyrimidin-4(3H)-one + 2 Orthophosphate (R00425, EC 3.5.4.25). Catalysed by 3,4-dihydroxy 2-butanone 4-phosphate synthase / GTP cyclohydrolase II: OG579_01905.
(2) 2,5-Diamino-6-(5-phospho-D-ribosylamino)pyrimidin-4(3H)-one => 5-Amino-6-(5'-phosphoribosylamino)uracil. 2,5-Diamino-6-(5-phospho-D-ribosylamino)pyrimidin-4(3H)-one + H2O <=> 5-Amino-6-(5'-phosphoribosylamino)uracil + Ammonia (R03459, EC 3.5.4.26). Catalysed by diaminohydroxyphosphoribosylaminopyrimidine deaminase / 5-amino-6-(5-phosphoribosylamino)uracil reductase: ribD (OG579_01895).
(3) 5-Amino-6-(5'-phosphoribosylamino)uracil => 5-Amino-6-(5'-phospho-D-ribitylamino)uracil. 5-Amino-6-(5'-phospho-D-ribitylamino)uracil + NADP+ <=> 5-Amino-6-(5'-phosphoribosylamino)uracil + NADPH + H+ (R03458, EC 1.1.1.193). Catalysed by diaminohydroxyphosphoribosylaminopyrimidine deaminase / 5-amino-6-(5-phosphoribosylamino)uracil reductase: ribD.
(4) 5-Amino-6-(5'-phospho-D-ribitylamino)uracil => 5-Amino-6-(1-D-ribitylamino)uracil. Reaction R07280. No gene is listed for this step.
(5) New starting compound: D-Ribulose 5-phosphate => L-3,4-Dihydroxybutan-2-one 4-phosphate. D-Ribulose 5-phosphate <=> L-3,4-Dihydroxybutan-2-one 4-phosphate + Formate (R07281, EC 4.1.99.12). Catalysed by 3,4-dihydroxy 2-butanone 4-phosphate synthase / GTP cyclohydrolase II: OG579_01905.
(6) 5-Amino-6-(1-D-ribitylamino)uracil + L-3,4-Dihydroxybutan-2-one 4-phosphate => 6,7-Dimethyl-8-(D-ribityl)lumazine. 5-Amino-6-(1-D-ribitylamino)uracil + L-3,4-Dihydroxybutan-2-one 4-phosphate <=> 6,7-Dimethyl-8-(D-ribityl)lumazine + 2 H2O + Orthophosphate (R04457, EC 2.5.1.78). Catalysed by 6,7-dimethyl-8-ribityllumazine synthase: ribH (OG579_01910).
(7) 6,7-Dimethyl-8-(D-ribityl)lumazine => Riboflavin. 2 6,7-Dimethyl-8-(D-ribityl)lumazine <=> Riboflavin + 5-Amino-6-(1-D-ribitylamino)uracil (R00066, EC 2.5.1.9). Catalysed by riboflavin synthase: OG579_01900.
(8) Riboflavin => FMN. ATP + Riboflavin <=> ADP + FMN (R00549, EC 2.7.1.26). Catalysed by riboflavin kinase / FMN adenylyltransferase: OG579_00950.
(9) FMN => FAD. ATP + FMN <=> Diphosphate + FAD (R00161, EC 2.7.7.2). Catalysed by riboflavin kinase / FMN adenylyltransferase: OG579_00950.

Reaction sequence 14 (genes listed for only part of it)
(1) Chorismate <=> Isochorismate. Reaction R01717. No gene is listed for this step.
(2) Isochorismate => 2-Succinyl-5-enolpyruvyl-6-hydroxy-3-cyclohexene-1-carboxylate. Isochorismate + 2-Oxoglutarate <=> 2-Succinyl-5-enolpyruvyl-6-hydroxy-3-cyclohexene-1-carboxylate + CO2 (R08165, EC 2.2.1.9). Catalysed by 2-succinyl-5-enolpyruvyl-6-hydroxy-3-cyclohexene-1-carboxylate synthase: menD (OG579_08270).
(3) 2-Succinyl-5-enolpyruvyl-6-hydroxy-3-cyclohexene-1-carboxylate => (1R,6R)-6-Hydroxy-2-succinylcyclohexa-2,4-diene-1-carboxylate. Reaction R08166. No gene is listed for this step.
(4) (1R,6R)-6-Hydroxy-2-succinylcyclohexa-2,4-diene-1-carboxylate => 2-Succinylbenzoate. 2-Succinylbenzoate + H2O <=> (1R,6R)-6-Hydroxy-2-succinylcyclohexa-2,4-diene-1-carboxylate (R04031, EC 4.2.1.113). Catalysed by o-succinylbenzoate synthase: OG579_07605.
(5) 2-Succinylbenzoate => 2-Succinylbenzoyl-CoA. ATP + 2-Succinylbenzoate + CoA <=> AMP + Diphosphate + 2-Succinylbenzoyl-CoA (R04030, EC 6.2.1.26). Catalysed by o-succinylbenzoate---CoA ligase: menE (OG579_08545).

This pathway is Biosynthesis of cofactors - Williamsia herbipolensis.
KEGG pathway whr01240
Class: Pathway map
